ceramide and sphingolipid recycling and degradation (yeast) in an organism or community that the file does not name
Subsystem of Bacillota_E_sp_3 (MetabioinfomicsLab/Sanguineti_2025_code), a genome-scale metabolic model of an organism or community that the file does not name. It holds 25 reactions and 1 gene.

- H2O + NADP + 2,5-Dioxopentanoate <=> 2 H+ + NADPH + 2-Oxoglutarate in the cytosol. 2,5-dioxopentanoate:NADP+ 5-oxidoreductase (EC 1.2.1.3, 1.1.1.70), encoded by mca_mca_bin_173119_contig_106599_1041_2027.
- H2O + NAD + Acetaldehyde => 2 H+ + NADH + Acetate in the cytosol. Acetaldehyde:NAD+ oxidoreductase (EC 1.2.1.3, 1.1.1.70), encoded by mca_mca_bin_173119_contig_106599_1041_2027.
- 2 H+ + NADH + beta-Alanine <=> H2O + NAD + 3-Aminopropanal in the cytosol. 3-aminopropanal:NAD+ oxidoreductase (EC 1.2.1.3, 1.1.1.70), encoded by mca_mca_bin_173119_contig_106599_1041_2027.
- H2O + NAD + D-Glyceraldehyde => 2 H+ + NADH + Glycerate in the cytosol. D-Glyceraldehyde:NAD+ oxidoreductase (EC 1.2.1.3, 1.1.1.70), encoded by mca_mca_bin_173119_contig_106599_1041_2027.
- H2O + NADP + 4-Aminobutanal => 2 H+ + NADPH + GABA in the cytosol. 4-Aminobutyraldehyde:NAD+ oxidoreductase (EC 1.2.1.3, 1.1.1.70), encoded by mca_mca_bin_173119_contig_106599_1041_2027.
- H2O + NAD + 4-Aminobutanal => 2 H+ + NADH + GABA in the cytosol. 4-aminobutanal:NAD+ 1-oxidoreductase (EC 1.2.1.3, 1.1.1.70), encoded by mca_mca_bin_173119_contig_106599_1041_2027.
- H2O + NAD + Indoleacetaldehyde <=> 2 H+ + NADH + Indoleacetate in the cytosol. Indole-3-acetaldehyde:NAD+ oxidoreductase (EC 1.2.1.3, 1.1.1.70), encoded by mca_mca_bin_173119_contig_106599_1041_2027.
- H2O + NAD + 2-Propyn-1-al <=> 2 H+ + NADH + Propynoate in the cytosol. 2-Propyn-1-al:NAD+ oxidoreductase (EC 1.2.1.3, 1.1.1.70), encoded by mca_mca_bin_173119_contig_106599_1041_2027.
- 2 H2O + NAD + Glucurone => 3 H+ + NADH + D-Glucarate in the cytosol. D-Glucuronolactone:NAD+ oxidoreductase (EC 1.2.1.3, 1.1.1.70), encoded by mca_mca_bin_173119_contig_106599_1041_2027.
- H2O + NAD + 4-Trimethylammoniobutanal <=> 2 H+ + NADH + gamma-butyrobetaine in the cytosol. 4-Trimethylammoniobutanal:NAD+ 1-oxidoreductase (EC 1.2.1.3, 1.1.1.70), encoded by mca_mca_bin_173119_contig_106599_1041_2027.
- H2O + NAD + Protocatechuatealdehyde <=> 2 H+ + NADH + Homoprotocatechuate in the cytosol. 3,4-Dihydroxyphenylacetaldehyde:NAD+ oxidoreductase (EC 1.2.1.3, 1.1.1.70), encoded by mca_mca_bin_173119_contig_106599_1041_2027.
- H2O + NAD + 3-Oxo-2-methylpropanoate <=> 2 H+ + NADH + Methylmalonate in the cytosol. (S)-Methylmalonate semialdehyde:NAD+ oxidoreductase (EC 1.2.1.3, 1.1.1.70), encoded by mca_mca_bin_173119_contig_106599_1041_2027.
- H2O + NAD + Imidazole acetaldehyde <=> 2 H+ + NADH + 4-Imidazoleacetate in the cytosol. Imidazole acetaldehyde:NAD+ oxidoreductase (EC 1.2.1.3, 1.1.1.70), encoded by mca_mca_bin_173119_contig_106599_1041_2027.
- H2O + NAD + 3alpha,7alpha-Dihydroxy-5beta-cholestan-26-al <=> 2 H+ + NADH + 3alpha,7alpha-Dihydroxy-5beta-cholestanate in the cytosol. 3alpha,7alpha-Dihydroxy-5beta-cholestan-26-al:NAD+ oxidoreductase (EC 1.2.1.3, 1.1.1.70), encoded by mca_mca_bin_173119_contig_106599_1041_2027.
- H2O + NAD + 3,4-Dihydroxymandelaldehyde <=> 2 H+ + NADH + Dihydroxymandelic acid in the cytosol. 3,4-Dihydroxymandelaldehyde:NAD+ oxidoreductase (EC 1.2.1.3, 1.1.1.70), encoded by mca_mca_bin_173119_contig_106599_1041_2027.
- H2O + NAD + 3-Methoxy-4-hydroxyphenylglycolaldehyde <=> 2 H+ + NADH + Vanillylmandelic acid in the cytosol. 3-Methoxy-4-hydroxyphenylglycolaldehyde:NAD+ oxidoreductase (EC 1.2.1.3, 1.1.1.70), encoded by mca_mca_bin_173119_contig_106599_1041_2027.
- H2O + NAD + 5-Hydroxyindoleacetaldehyde <=> 2 H+ + NADH + 5-Hydroxyindoleacetate in the cytosol. 5-Hydroxyindoleacetaldehyde:NAD+ oxidoreductase (EC 1.2.1.3, 1.1.1.70), encoded by mca_mca_bin_173119_contig_106599_1041_2027.
- H2O + NAD + N4-Acetylaminobutanal <=> 2 H+ + NADH + 4-Acetamidobutanoate in the cytosol. N4-Acetylaminobutanal:NAD+ oxidoreductase (EC 1.2.1.3, 1.1.1.70), encoded by mca_mca_bin_173119_contig_106599_1041_2027.
- H2O + NAD + 2-Chloroethanal <=> 2 H+ + NADH + Chloroacetic acid in the cytosol. Chloroacetaldehyde:NAD+ oxidoreductase (EC 1.2.1.3, 1.1.1.70), encoded by mca_mca_bin_173119_contig_106599_1041_2027.
- H2O + NAD + Perillaldehyde <=> 2 H+ + NADH + Perillic acid in the cytosol. Aldehyde:NAD+ oxidoreductase (EC 1.2.1.3, 1.1.1.70), encoded by mca_mca_bin_173119_contig_106599_1041_2027.
- H2O + NAD + octanal <=> 2 H+ + NADH + octanoate in the cytosol. 1-octanal dehydrogenase (NAD+) (EC 1.2.1.3, 1.1.1.70), encoded by mca_mca_bin_173119_contig_106599_1041_2027.
- H2O + NAD + 1-Octanal <=> 2 H+ + NADH + octanoate in the cytosol. fatty aldehyde dehydrogenase (EC 1.2.1.3, 1.1.1.70), encoded by mca_mca_bin_173119_contig_106599_1041_2027.
- H2O + NADP + Acetaldehyde => 2 H+ + NADPH + Acetate in the cytosol. aldehyde dehydrogenase, putative / antiquitin, putative (EC 1.2.1.3, 1.1.1.70), encoded by mca_mca_bin_173119_contig_106599_1041_2027.
- H2O + NAD + 3-Butyn-1-al <=> 2 H+ + NADH + 3-Butynoate in the cytosol. 3-Butyn-1-al:NAD+ oxidoreductase (EC 1.2.1.3, 1.1.1.70), encoded by mca_mca_bin_173119_contig_106599_1041_2027.
- H2O + NAD + 2-Oxopropanal => 2 H+ + NADH + Pyruvate in the cytosol. ALDEHYDE DEHYDROGENASE (EC 1.2.1.3, 1.1.1.70), encoded by mca_mca_bin_173119_contig_106599_1041_2027.